Bacteroides_thetaiotaomicron_VPI-5482_SEED_model (mikacashman/CallingApp): Arginine and proline metabolism
Organism: Bacteroides thetaiotaomicron
19 reactions and 14 genes.
The model file names no subsystems; reactions are grouped by the subsystem or pathway that their identifiers have in BiGG, VMH, KEGG or MetaCyc, so a group may be only a fragment of its pathway.

1. L-Arginine carboxy-lyase, EC 4.1.1.19
   H+ + L-Arginine -> CO2 + Agmatine  (cytosol_0)
   Genes: kb|g.436.peg.2882

2. Agmatine iminohydrolase, EC 3.5.3.12
   H2O + Agmatine -> NH3 + N-Carbamoylputrescine  (cytosol_0)
   Genes: kb|g.436.peg.4348

3. N-Carbamoylputrescine amidohydrolase, EC 3.5.1.53
   2 H+ + H2O + N-Carbamoylputrescine -> Putrescine + NH3 + CO2  (cytosol_0)
   Genes: kb|g.436.peg.4263

4. L-Proline:NAD+ 5-oxidoreductase, EC 1.5.1.2
   L-Proline + NAD <-> H+ + NADH + 1-Pyrroline-5-carboxylate  (cytosol_0)
   Genes: kb|g.436.peg.3395 or kb|g.436.peg.1973

5. Proline dehydrogenase, EC 1.5.99.8
   FAD + L-Proline <-> FADH2 + 1-Pyrroline-5-carboxylate  (cytosol_0)
   Genes: kb|g.436.peg.2945

6. L-Proline:NADP+ 5-oxidoreductase, EC 1.5.1.2
   NADP + L-Proline <-> H+ + 1-Pyrroline-5-carboxylate + NADPH  (cytosol_0)
   Genes: kb|g.436.peg.3395 or kb|g.436.peg.1973

7. N2-Acetyl-L-ornithine:2-oxoglutarate aminotransferase, EC 2.6.1.11
   2-Oxoglutarate + N-Acetylornithine <-> 2-Acetamido-5-oxopentanoate + L-Glutamate  (cytosol_0)
   Genes: kb|g.436.peg.3729

8. ATP:L-glutamate 5-phosphotransferase, EC 2.7.2.11
   H+ + ATP + L-Glutamate <-> L-Glutamyl 5-phosphate + ADP  (cytosol_0)
   Genes: kb|g.436.peg.3191

9. L-Glutamate-5-semialdehyde:NADP+ 5-oxidoreductase (phosphorylationg), EC 1.2.1.41
   L-Glutamyl 5-phosphate + NADPH -> L-Glutamate5-semialdehyde + NADP + Phosphate  (cytosol_0)
   Genes: kb|g.436.peg.3802

10. L-Glutamate 5-semialdehyde:NAD+ oxidoreductase, EC 1.2.1.88, 1.5.1.12
   L-Glutamate5-semialdehyde + H2O + NAD -> 2 H+ + NADH + L-Glutamate  (cytosol_0)
   Genes: kb|g.436.peg.2945

11. N2-Acetyl-L-ornithine:L-glutamate N-acetyltransferase, EC 2.3.1.35
   L-Glutamate + N-Acetylornithine -> N-Acetyl-L-glutamate + Ornithine  (cytosol_0)
   Genes: unknown gene

12. N2-Acetyl-L-ornithine amidohydrolase, EC 3.5.1.14, 3.5.1.16
   H2O + N-Acetylornithine <-> Ornithine + Acetate  (cytosol_0)
   Genes: kb|g.436.peg.2844

13. Carbamoyl-phosphate:L-ornithine carbamoyltransferase, EC 2.1.3.3
   Ornithine + Carbamoylphosphate -> Citrulline + H+ + Phosphate  (cytosol_0)
   Genes: unknown gene

14. ATP:N-acetyl-L-glutamate 5-phosphotransferase, EC 2.7.2.8
   H+ + ATP + N-Acetyl-L-glutamate <-> n-acetylglutamyl-phosphate + ADP  (cytosol_0)
   Genes: kb|g.436.peg.2759

15. N-Acetyl-L-glutamate-5-semialdehyde:NADP+ 5-oxidoreductase, EC 1.2.1.38
   n-acetylglutamyl-phosphate + NADPH -> NADP + 2-Acetamido-5-oxopentanoate + Phosphate  (cytosol_0)
   Genes: kb|g.436.peg.3580

16. L-glutamate 5-semialdehyde dehydratase (spontaneous)
   L-Glutamate5-semialdehyde -> H+ + H2O + 1-Pyrroline-5-carboxylate  (cytosol_0)
   Genes: unknown gene

17. L-Arginine amidinohydrolase, EC 3.5.3.1
   H2O + L-Arginine -> Urea + Ornithine  (cytosol_0)
   Genes: kb|g.436.peg.570

18. carbamoyl-phosphate:N2-acetyl-L-ornithine carbamoyltransferase, EC 2.1.3.9
   Carbamoylphosphate + N-Acetylornithine -> 2 H+ + N-Acetyl-L-citrulline + Phosphate  (cytosol_0)
   Genes: kb|g.436.peg.3943

19. trans-4-Hydroxy-L-proline:NAD+ oxidoreductase, EC 1.5.-.-
   FAD + trans-4-Hydroxy-L-proline <-> 3-Hydroxy-L-1-pyrroline-5-carboxylate + FADH2  (cytosol_0)
   Genes: kb|g.436.peg.2945

Genes: kb|g.436.peg.2882, kb|g.436.peg.3395, kb|g.436.peg.1973, kb|g.436.peg.3729, kb|g.436.peg.2945, kb|g.436.peg.4263, kb|g.436.peg.3802, kb|g.436.peg.3191, kb|g.436.peg.570, kb|g.436.peg.3580, kb|g.436.peg.4348, kb|g.436.peg.2844, kb|g.436.peg.3943, kb|g.436.peg.2759